Published model iBT721_fixed: ATP-driven transport
Organism: Lactiplantibacillus plantarum WCFS1
1 reaction and 2 genes.
The model file names no subsystems; reactions are grouped by the subsystem or pathway that their identifiers have in BiGG, VMH, KEGG or MetaCyc, so a group may be only a fragment of its pathway.

1. nitrate transport via ABC system
   ATP(4-) [cytosol] + H2O [cytosol] + Nitrate [extracellular space] => ADP [cytosol] + H+ [cytosol] + Nitrate [cytosol] + phosphate [cytosol]
   Genes: lp_2076 and lp_2077